One subsystem of 1574262.0 (lanl/friendlyNets), a genome-scale metabolic model of Sutterella sp. KLE1602: 21 reactions and 10 genes.
The model file names no subsystems; reactions are grouped by the subsystem or pathway that their identifiers have in BiGG, VMH, KEGG or MetaCyc, so a group may be only a fragment of its pathway.

1. Uroporphyrinogen I carboxy-lyase, EC 4.1.1.37
   UroporphyrinogenI + 4 H+ → CoproporphyrinogenI + 4 CO2  (cytosol)
   Genes: WP_005434166.1

2. 5-aminolevulinate hydro-lyase (adding 5-aminolevulinate and cyclizing; porphobilinogen-forming), EC 4.2.1.24
   2 5-Aminolevulinate → 2 H2O + H+ + Porphobilinogen  (cytosol)
   Genes: WP_005434311.1

3. porphobilinogen:(4-[2-carboxyethyl]-3-[carboxymethyl]pyrrol-2-yl)methyltransferase (hydrolysing), EC 2.5.1.61, 4.3.1.8
   4 Porphobilinogen + H2O → Hydroxymethylbilane + 4 NH3  (cytosol)
   Genes: WP_005437308.1

4. Hydroxymethylbilane hydro-lyase(cyclizing), EC 4.2.1.75
   Hydroxymethylbilane ⇌ UroporphyrinogenIII + H2O  (cytosol)
   Genes: WP_062333775.1

5. Uroporphyrinogen-III carboxy-lyase, EC 4.1.1.37
   4 H+ + UroporphyrinogenIII → 4 CO2 + CoproporphyrinogenIII  (cytosol)
   Genes: WP_005434166.1

6. coproporphyrinogen-III:S-adenosyl-L-methionine oxidoreductase(decarboxylating), EC 1.3.98.3, 1.3.99.22
   CoproporphyrinogenIII + 2 S-Adenosyl-L-methionine → 2 5'-Deoxyadenosine + 2 CO2 + 2 L-Methionine + ProtoporphyrinogenIX  (cytosol)
   Genes: WP_005433206.1

7. protoporphyrinogen oxidase, EC 1.3.3.4
   3 O2 + ProtoporphyrinogenIX → 3 H2O2 + Protoporphyrin  (cytosol)

8. protoheme ferro-lyase (protoporphyrin-forming), EC 4.99.1.1
   Protoporphyrin + Fe2+ ⇌ Heme + 2 H+  (cytosol)
   Genes: WP_051008966.1

9. S-Adenosyl-L-methionine:uroporphyrin-III C-methyltransferase, EC 2.1.1.107
   2 S-Adenosyl-L-methionine + UroporphyrinogenIII → 2 S-Adenosyl-homocysteine + H+ + Precorrin 2  (cytosol)

10. S-Adenosyl-L-methionine:uroporphyrin-III C-methyltransferase, EC 1.3.1.76
   Precorrin 2 + NAD → Sirohydrochlorin + NADH + 2 H+  (cytosol)

11. S-Adenosyl-L-methionine:uroporphyrin-III C-methyltransferase, EC 4.99.1.4
   Sirohydrochlorin + Fe2+ → 2 H+ + Siroheme  (cytosol)

12. (S)-4-Amino-5-oxopentanoate 4,5-aminomutase, EC 5.4.3.8
   5-Aminolevulinate ⇌ L-Glutamate1-semialdehyde  (cytosol)
   Genes: WP_005435970.1

13. L-glutamate-semialdehyde: NADP+ oxidoreductase(L-glutamyl-tRNA(Glu)-forming), EC 1.2.1.70
   NADPH + H+ + L-Glutamyl-tRNA-Glu ⇌ NADP + L-Glutamate1-semialdehyde + tRNA-Glu  (cytosol)
   Genes: WP_005434353.1

14. L-Glutamate:tRNA(Glu) ligase (AMP-forming), EC 6.1.1.17, 6.1.1.24
   tRNA-Glu + ATP + L-Glutamate → L-Glutamyl-tRNA-Glu + PPi + AMP + H+  (cytosol)
   Genes: WP_062332174.1

15. hydrogenobyrinic-acid-a,c-diamide:cobalt cobalt-ligase (ADP-forming), EC 6.6.1.2
   Co2+ + Hydrogenobyrinate diamide + H2O + ATP → Cob(II)yrinate diamide + ADP + Phosphate + 2 H+  (cytosol)
   Genes: WP_062333365.1

16. ATP:cobinamide Cobeta-adenosyltransferase, EC 2.5.1.17
   ATP + H+ + Cobinamide → Triphosphate + Adenosyl cobinamide  (cytosol)

17. rxn04413, EC 2.7.1.156
   Adenosyl cobinamide + GTP → GDP + H+ + Adenosyl cobinamide phosphate  (cytosol)

18. Adenosyl cobinamide phosphate guanyltransferase, EC 2.7.7.62
   Adenosyl cobinamide phosphate + GTP → Adenosylcobinamide-GDP + PPi + H+  (cytosol)

19. Adenosylcobalamin 5'-phosphate synthase, EC 2.7.8.26
   alpha-Ribazole + Adenosylcobinamide-GDP → H+ + GMP + Calomide  (cytosol)

20. Nicotinate-nucleotide:dimethylbenzimidazole phospho-D-ribosyltransferase, EC 2.4.2.21
   Nicotinate ribonucleotide + Dimethylbenzimidazole → H+ + Niacin + alpha-Ribazole 5'-phosphate  (cytosol)

21. alpha-ribazole 5-phosphate phosphatase, EC 3.1.3.73
   alpha-Ribazole 5'-phosphate + H2O → alpha-Ribazole + Phosphate  (cytosol)

Genes: WP_005434166.1, WP_005437308.1, WP_062333775.1, WP_062332174.1, WP_005434311.1, WP_005435970.1, WP_005433206.1, WP_062333365.1, WP_005434353.1, WP_051008966.1

Subsystem: Porphyrin and chlorophyll metabolism